SRR9220704.asm1 (Gibbons-Lab/2021_microbiome_course_data): genome-scale metabolic model of an organism or community that the file does not name
File SRR9220704.asm1.xml.gz in the GitHub repository Gibbons-Lab/2021_microbiome_course_data.
Description: This model was built with CarveMe version 1.5.1

The model has 3910 reactions, 2154 metabolites and 1588 genes. Metabolites by compartment: cytosol 1242, periplasm 466, extracellular space 446.
The model file names no subsystems; reactions are grouped by the subsystem or pathway that their identifiers have in BiGG, VMH, KEGG or MetaCyc, so a group may be only a fragment of its pathway.

Subsystems (reactions, genes):
- Exchange and demand reactions: 442, 0
- Transport, Inner Membrane: 404, 331
- Transport, Outer Membrane Porin: 282, 12
- Transport: 221, 260
- Alternate Carbon Metabolism: 208, 243
- Glycerophospholipid metabolism: 161, 29
- Cofactor and Prosthetic Group Biosynthesis: 159, 182
- Nucleotide Salvage Pathway: 150, 117
- Fatty Acid Metabolism: 141, 16
- Inorganic Ion Transport and Metabolism: 105, 117
- Transport, Outer Membrane: 86, 27
- PHAs Metabolism: 73, 3
- Transport, extracellular: 64, 78
- Oxidative Phosphorylation: 60, 118
- Arginine and proline metabolism: 58, 53
- Membrane Lipid Metabolism: 57, 23
- Reactions with no subsystem: 54, 49
- Cell Envelope Biosynthesis: 53, 40
- Nucleotide Metabolism: 47, 18
- Amino Acid Metabolism: 44, 20
- Murein Recycling: 38, 47
- Glycolysis / Gluconeogenesis: 32, 63
- Methionine Metabolism: 32, 30
- Purine and Pyrimidine Biosynthesis: 31, 35
- Nitrogen metabolism: 26, 31
- Tyrosine, Tryptophan, and Phenylalanine Metabolism: 24, 37
- Valine, leucine, and isoleucine metabolism: 23, 32
- Transport, ABC system: 23, 28
- Cofactor and Prosthetic Group Metabolism: 22, 28
- Alternate Carbon and Nitrogen source, Amines and Polyamines Metabolism: 21, 14
- Cysteine Metabolism: 20, 40
- Pyruvate metabolism: 20, 46
- Citric Acid Cycle: 19, 40
- Amino acids and related molecules: 18, 18
- Transport, solvent extrusion: 18, 10
- Threonine and Lysine Metabolism: 18, 31
- Glycine and Serine Metabolism: 17, 30
- Folate Metabolism: 17, 21
- Murein Biosynthesis: 16, 20
- Carbohydrates and related molecules: 16, 13
- Pentose phosphate pathway: 15, 28
- Alternate Carbon and Nitrogen source, Dipeptide Metabolism: 14, 2
- Starch and sucrose metabolism: 14, 14
- Butanoate metabolism: 14, 20
- ATP-driven transport: 13, 17
- Histidine metabolism: 13, 14
- Valine, leucine and isoleucine degradation: 12, 17
- Energy Production and Conversion: 11, 9
- Purine metabolism: 11, 9
- Lysine metabolism: 11, 11
- Xenobiotic tolerance: 11, 4
- Aromatic Compounds Degradation, Toluene Pathway: 10, 1
- Carbohydrate Metabolism: 10, 8
- Alanine and Aspartate Metabolism: 10, 20
- Alternate Carbon and Nitrogen source, D Amino acids Metabolism: 9, 2
- 4 hydroxyphenylacetate catabolism: 9, 6
- Glutamate metabolism: 9, 20
- Fructose and mannose metabolism: 8, 15
- Methylglyoxal Metabolism: 8, 16
- Lipid Metabolism: 8, 7
- Phenylalanine, tyrosine and tryptophan biosynthesis: 8, 9
- Aromatic Compound degradation: 8, 7
- Pyrimidine metabolism: 8, 7
- Phosphate and sulfur: 8, 3
- Anaplerotic Reactions: 8, 11
- Metabolite Repair: 8, 2
- Central Metabolism: 7, 12
- Lipids: 7, 12
- Fatty Acid Degradation: 7, 10
- Vitamins and Cofactor Biosynthesis: 7, 6
- Nucleotides: 7, 7
- Glycine, serine and threonine metabolism: 7, 15
- Secondary transporters: 7, 10
- Energy Metabolism: 7, 15
- Fatty acid activation: 7, 6
- Iron uptake and metabolism: 7, 9
- Glyoxylate Metabolism: 6, 12
- Propanoate metabolism: 6, 4
- Heavy Metal Tolerance: 6, 3
- Terpenoid backbone biosynthesis: 6, 4
- NAD Metabolism: 6, 7
- Polyprenyl Metabolism: 6, 4
- Nucleotides and nucleic acids: 5, 5
- Redox Metabolism: 5, 9
- PEP-dependent transporter: 5, 15
- Membrane bioenergetics: 5, 16
- Glyoxylate and dicarboxylate metabolism: 5, 11
- Folate biosynthesis: 5, 5
- Glycolysis: 4, 3
- Aromatic Acid Breakdown: 4, 7
- Lysine biosynthesis: 4, 2
- Selenoamino acid metabolism: 4, 6
- TCA cycle: 4, 7
- Sulfur metabolism: 4, 5
- Galactose metabolism: 4, 3
- Fatty acid synthesis: 4, 7
- Xylan Metabolism: 4, 1
- penicillin breakdown: 3, 4
- Riboflavin metabolism: 3, 7
- Phosphonate and phosphinate metabolism: 3, 1
- Purine metabolism (De novo): 3, 4
- Glycerolipid metabolism: 3, 10
- Vitamin B12 and protoheme metabolism: 3, 2
- Nicotinate and nicotinamide metabolism: 3, 2
- Cell Envelope Biosynthesis, Cellulose Metabolism: 3, 5
- Lysine degradation: 3, 4
- One carbon pool by folate: 3, 5
- Oxidoreduction of electron transfer metabolites: 3, 5
- Alternate Carbon source: 3, 4
- Glutathione metabolism: 3, 4
- Respiratory chain: 3, 11
- Inorganic polyphosphates metabolism: 3, 2
- Channel-type facilitator: 3, 10
- Cell Wall/Membrane/Envelope Metabolism: 3, 3
- Pantothenate and CoA biosynthesis: 2, 2
- Ubiquinone and other terpenoid-quinone biosynthesis: 2, 2
- Thiamine metabolism: 2, 2
- Coenzymes and prosthetic groups: 2, 2
- Stickland Reaction: 2, 2
- beta-Alanine metabolism: 2, 2
- Alternate Carbon and Nitrogen source, Ectoine Metabolism: 2, 2
- ROS Detoxification: 2, 4
- Glycerolipid Synthesis: 2, 2
- Other Amino Acid Metabolism: 2, 2
- Sulfite metabolism: 2, 4
- Putative Transporters: 2, 2
- Glucan Metabolism: 2, 1
- Tyrosine metabolism: 2, 2
- Transport of unknown mechanism: 2, 1
- Mannitol Metabolism: 2, 1
- Nitrite metabolism: 2, 2
- Biomass and maintenance functions: 2, 2
- Tryptophan metabolism: 2, 5
- Gluconeogenesis: 2, 4
- Phenylalanine metabolism: 2, 1
- Aminosugar metabolism: 2, 4
- Alternate Carbon: 1, 1
- Alanine, aspartate and glutamate metabolism: 1, 2
- Aromatic Compounds Degradation, B Ketoadipate pathway: 1, 2
- Benzoate degradation: 1, 2
- Urea cycle and metabolism of amino groups: 1, 1
- Cofactor and Prosthetic Group Biosynthesis, Thiamine Metabolism: 1, 0
- PHB byosynthesis: 1, 1
- Aminosugars metabolism: 1, 1
- Amino acid metabolism: Valine, Leucine and Isoleucine biosynthesis: 1, 3
- Alternate Carbon, Butanediol Metabolism: 1, 2
- Vitamins & Cofactor Biosynthesis: 1, 0
- IMP Biosynthesis: 1, 2
- Ubiquinone Biosynthesis: 1, 1
- Cofactor and Prosthetic Group Biosynthesis, Pantothenate and CoA Biosynthesis: 1, 1
- Urea cycle/amino group metabolism: 1, 1
- ARG transport: 1, 1
- Other function: 1, 1
- Carbon metabolism: 1, 2
- UTP/CTP de novo Synthesis: 1, 1
- Alternate Carbon, Ascorbate and Aldarate Metabolism: 1, 1
- Pyrimidine catabolism: 1, 2
- Methionine Salvage: 1, 0
- Methane metabolism: 1, 11
- Photosynthesis: 1, 2
- Cholesterol metabolism: 1, 3
- Calvin cycle/Pentose phosphate pathway: 1, 1
- Hydrogen production: 1, 2
- Phenylacetyl-CoA pathway: 1, 1
- Teichoic acid biosynthesis: 1, 1
- Citrate cycle (TCA cycle): 1, 1
- Fatty acid elongation: 1, 8
- Laminarine Metabolism: 1, 1
- Cofactor and Prosthetic Group Biosynthesis, Terpenoid backbone biosynthesis: 1, 1
- Inositol phosphate metabolism: 1, 1
- 1 2 Propanediol Catabolism: 1, 3
- Inositol Metabolism: 1, 2
- Cofactor biosynthesis: Folate biosynthesis: 1, 1
- Other: 1, 0
- NO3 transport: 1, 2
- Porphyrin and chlorophyll metabolism: 1, 1
- Aromatic Compounds Degradation, Phenylacetyl CoA Catabolom: 1, 0
- Pyruvate metabolism/TCA Reactions: 1, 1
- Glyoxylate Biosynthesis: 1, 0
- Aromatic Compounds Degradation, Homogentisate pathway: 1, 0
- Phosphonate and phosphate metabolism: 1, 2
- CoA Biosynthesis: 1, 1
- Amino acid metabolism: Proline and Arginine metabolism: 1, 0
- Translation: 1, 2
- Vitamin B6 metabolism: 1, 2
- Raffinose Metabolism: 1, 0
- siderophore biosynthesis: 1, 1
- superoxide radicals degradation: 1, 1
- FUM transport: 1, 1
- Sulfur Cysteine and methionine metabolism: 1, 1
- UREA CYCLE: 1, 1

Biomass reaction Biomass reaction: 0.000223 10-Formyltetrahydrofolate + 0.513689 L-Alanine + 0.000223 S-Adenosyl-L-methionine + 0.295792 L-Arginine + 0.241055 L-Asparagine + 0.241055 L-Aspartate + 54.1248 ATP + 0.005205 Calcium + 0.005205 Chloride + 0.000576 Coenzyme A + 0.0001 Co2+ + 0.133508 CTP + 0.000709 Copper + 0.09158 L-Cysteine + 0.026166 DATP + 0.027017 DCTP + 0.027017 DGTP + 0.026166 DTTP + 0.000223 Flavin adenine dinucleotide oxidized + 0.006715 Fe2+ + 0.007808 Iron (Fe3+) + 0.26316 L-Glutamine + 0.26316 L-Glutamate + 0.612638 Glycine + 0.215096 GTP + 48.6015 H2O + 0.094738 L-Histidine + 0.290529 L-Isoleucine + 0.195193 Potassium + 0.450531 L-Leucine + 0.343161 L-Lysine + 0.153686 L-Methionine + 0.008675 Magnesium + 0.000223 5,10-Methylenetetrahydrofolate + 0.000691 Manganese + 0.0001 Menaquinol 8 + 0.001831 Nicotinamide adenine dinucleotide + 0.000447 Nicotinamide adenine dinucleotide phosphate + 0.185265 L-Phenylalanine + 0.221055 L-Proline + 0.000223 Pyridoxal 5'-phosphate + 0.000223 Riboflavin C17H20N4O6 + 0.215792 L-Serine + 0.004338 Sulfate + 0.000223 5,6,7,8-Tetrahydrofolate + 0.000223 Thiamine diphosphate + 0.253687 L-Threonine + 0.056843 L-Tryptophan + 0.137896 L-Tyrosine + 0.1 Undecaprenyl-diphospho-N-acetylmuramoyl-(N-acetylglucosamine)-L-ala-D-glu-meso-2,6-diaminopimeloyl-D-ala-D-ala + 0.144104 UTP + 0.423162 L-Valine + 0.000341 Zinc => 53.95 ADP + 53.95 H+ + 53.9457 Phosphate + 0.773903 Diphosphate